Valine, leucine, and isoleucine metabolism in Achromobacter xylosoxidans
Subsystem of Achromobacter xylosoxidans GCF_001654705.1 (cristalzucsd/Achromobacter_xylosoxidans), a genome-scale metabolic model of Achromobacter xylosoxidans. It holds 16 reactions and 21 genes.
The model file names no subsystems; reactions are grouped by the subsystem or pathway that their identifiers have in BiGG, VMH, KEGG or MetaCyc, so a group may be only a fragment of its pathway.

reaction | equation | compartment | EC | gene rule | PMID
IPMD: 3-isopropylmalate dehydrogenase | NAD+ + 3-Carboxy-2-hydroxy-4-methylpentanoate => H+ + NADH + 3-Carboxy-4-methyl-2-oxopentanoate | cytoplasm | 1.1.1.85 | G_WP_054503886__46__1 [WP_054503886.1] or G_WP_054503958__46__1 [WP_054503958.1] | -
OMCDC: 2-Oxo-4-methyl-3-carboxypentanoate decarboxylation | H+ + 3-Carboxy-4-methyl-2-oxopentanoate => 4-Methyl-2-oxopentanoate + CO2 | cytoplasm | 1.1.1.85 | G_WP_054503886__46__1 [WP_054503886.1] | -
LEUTAi: Leucine transaminase | 4-Methyl-2-oxopentanoate + L-Glutamate <=> 2-Oxoglutarate + L-Leucine | cytoplasm | 2.6.1.42, 2.6.1.6, 2.6.1.67 | G_WP_054501766__46__1 [WP_054501766.1] or G_WP_049072102__46__1 [WP_049072102.1] | -
ILETA: Isoleucine transaminase | 2-Oxoglutarate + L-Isoleucine <=> L-Glutamate + (S)-3-Methyl-2-oxopentanoate | cytoplasm | 2.6.1.42 | G_WP_054501766__46__1 [WP_054501766.1] or G_WP_049072102__46__1 [WP_049072102.1] | -
VALTA: Valine transaminase | 2-Oxoglutarate + L-Valine <=> L-Glutamate + 3-Methyl-2-oxobutanoate | cytoplasm | 2.6.1.42, 2.6.1.6 | G_WP_064523985__46__1 [WP_064523985.1] or G_WP_054501766__46__1 [WP_054501766.1] or G_WP_054501766__46__1 [WP_054501766.1] | -
IPPS: 2-isopropylmalate synthase | Acetyl-CoA + 3-Methyl-2-oxobutanoate + H2O => H+ + 3-Carboxy-3-hydroxy-4-methylpentanoate + CoA | cytoplasm | 2.3.3.13 | G_WP_054504382__46__1 [WP_054504382.1] or G_WP_049076587__46__1 [WP_049076587.1] | -
IPPMIb: 2-isopropylmalate hydratase | 2-Isopropylmaleate + H2O <=> 3-Carboxy-3-hydroxy-4-methylpentanoate | cytoplasm | 4.2.1.33 | (G_WP_064528026__46__1 [WP_064528026.1] or G_WP_054503887__46__1 [WP_054503887.1]) and (G_WP_054417925__46__1 [WP_054417925.1] or G_WP_064528028__46__1 [WP_064528028.1]) | -
VPAMTr: Valine-pyruvate aminotransferase | 3-Methyl-2-oxobutanoate + L-Alanine <=> L-Valine + Pyruvate | cytoplasm | 2.6.1.66 | G_WP_054501001__46__1 [WP_054501001.1] | -
ACHBS: 2-aceto-2-hydroxybutanoate synthase | H+ + 2-Oxobutanoate + Pyruvate => (S)-2-Aceto-2-hydroxybutanoate + CO2 | cytoplasm | 2.2.1.6 | (G_WP_269201656__46__1 [WP_269201656.1] or G_WP_269201656__46__1 [WP_269201656.1]) and G_WP_006217868__46__1 [WP_006217868.1] | -
KARA2: Ketol-acid reductoisomerase (2-Acetolactate) | H+ + (S)-2-Aceto-2-hydroxybutanoate + NADPH <=> NADP+ + (R)-2,3-Dihydroxy-3-methylpentanoate | cytoplasm | 1.1.1.86 | G_WP_049071830__46__1 [WP_049071830.1] | -
DHAD2: Dihydroxy-acid dehydratase (2,3-dihydroxy-3-methylpentanoate) | (R)-2,3-Dihydroxy-3-methylpentanoate => H2O + (S)-3-Methyl-2-oxopentanoate | cytoplasm | 4.2.1.9 | G_WP_054503537__46__1 [WP_054503537.1] or G_WP_063581779__46__1 [WP_063581779.1] or G_WP_049076584__46__1 [WP_049076584.1] | -
ACLS: Acetolactate synthase | H+ + 2 Pyruvate => (S)-2-Acetolactate + CO2 | cytoplasm | 2.2.1.6 | (G_WP_269201656__46__1 [WP_269201656.1] or G_WP_269201656__46__1 [WP_269201656.1]) and G_WP_006217868__46__1 [WP_006217868.1] | -
KARA1: Ketol-acid reductoisomerase (2,3-dihydroxy-3-methylbutanoate) | (R)-2,3-Dihydroxy-3-methylbutanoate + NADP+ <=> H+ + (S)-2-Acetolactate + NADPH | cytoplasm | 1.1.1.86, 1.1.1.383 | G_WP_049071830__46__1 [WP_049071830.1] | -
DHAD1: Dihydroxy-acid dehydratase (2,3-dihydroxy-3-methylbutanoate) | (R)-2,3-Dihydroxy-3-methylbutanoate => 3-Methyl-2-oxobutanoate + H2O | cytoplasm | 4.2.1.9 | G_WP_054503537__46__1 [WP_054503537.1] or G_WP_063581779__46__1 [WP_063581779.1] or G_WP_049076584__46__1 [WP_049076584.1] | -
IPPMIa: 3-isopropylmalate dehydratase | 3-Carboxy-2-hydroxy-4-methylpentanoate <=> 2-Isopropylmaleate + H2O | cytoplasm | 4.2.1.33 | (G_WP_054503887__46__1 [WP_054503887.1] or G_WP_064528026__46__1 [WP_064528026.1]) and (G_WP_054417925__46__1 [WP_054417925.1] or G_WP_064528028__46__1 [WP_064528028.1]) | -
THRD_L: L-threonine deaminase | L-Threonine => Ammonium + 2-Oxobutanoate | cytoplasm | 4.3.1.19 | G_WP_049071842__46__1 [WP_049071842.1] or G_WP_064525444__46__1 [WP_064525444.1] or G_WP_054500409__46__1 [WP_054500409.1] | -